One subsystem of SRR9220488.asm1 (Gibbons-Lab/2021_microbiome_course_data), a genome-scale metabolic model of an organism or community that the file does not name: 10 reactions and 29 genes.
The model file names no subsystems; reactions are grouped by the subsystem or pathway that their identifiers have in BiGG, VMH, KEGG or MetaCyc, so a group may be only a fragment of its pathway.

1. Alanine racemase, EC 5.1.1.1
   L-Alanine ⇌ D-Alanine  (cytosol)
   Genes: k141_409_86 or k141_615_90 or k141_695_20 or k141_699_3 or k141_731_3
   Rhea 20249, 20250; KEGG R00401; MetaNetX MNXR95693

2. D-Amino acid dehydrogenase, EC 1.4.99.1
   D-Alanine + FAD + H2O → FADH2 + Ammonium + Pyruvate  (cytosol)
   Genes: k141_615_91
   MetaNetX MNXR97073

3. L-alanine transaminase, EC 2.6.1.2
   2-Oxoglutarate + L-Alanine ⇌ L-Glutamate + Pyruvate  (cytosol)
   Genes: k141_374_4 or k141_406_115 or k141_406_37 or k141_535_2 or k141_591_79
   Rhea 19453, 19454; KEGG R00258; MetaNetX MNXR95698

4. Aspartate transaminase, EC 2.6.1.1
   2-Oxoglutarate + L-Aspartate ⇌ L-Glutamate + Oxaloacetate  (cytosol)
   Genes: k141_206_25 or k141_218_31 or k141_374_4 or k141_381_93 or k141_393_5 or k141_406_37 or k141_409_85 or k141_535_2 or k141_591_79
   Rhea 21824, 21825; KEGG R00355; MetaNetX MNXR96079

5. L-asparaginase, EC 3.5.1.1, 3.5.1.38, 3.5.5.4
   L-Asparagine + H2O → L-Aspartate + Ammonium  (periplasm)
   Genes: k141_257_13 or k141_554_132 or k141_695_11
   Rhea 21016, 21017; KEGG R00485; MetaNetX MNXR96056

6. L-asparaginase, EC 3.5.1.1, 3.5.1.38, 3.5.5.4
   L-Asparagine + H2O → L-Aspartate + Ammonium  (cytosol)
   Genes: k141_213_16 or k141_257_13 or k141_353_4 or k141_393_150 or k141_554_132 or k141_575_35 or k141_695_11
   Rhea 21016, 21017; KEGG R00485; MetaNetX MNXR96056

7. Asparagine synthase (glutamine-hydrolysing), EC 6.3.5.4
   L-Aspartate + ATP + L-Glutamine + H2O → AMP + L-Asparagine + L-Glutamate + H+ + Diphosphate  (cytosol)
   Genes: k141_44_3 or k141_575_35 or k141_591_25
   Rhea 12228, 12229; KEGG R00578; MetaNetX MNXR96059

8. Asparagine synthetase, EC 6.3.1.1, 6.3.5.4
   L-Aspartate + ATP + Ammonium → AMP + L-Asparagine + H+ + Diphosphate  (cytosol)
   Genes: k141_257_13 or k141_299_83 or k141_591_25
   Rhea 11372, 11373; KEGG R00483; MetaNetX MNXR96060

9. L-aspartate oxidase, EC 1.4.3.16, 1.4.3.2
   L-Aspartate + H2O + O2 → Hydrogen peroxide + Ammonium + Oxaloacetate  (cytosol)
   Genes: k141_413_33
   Rhea 19025, 19026; KEGG R00357; MetaNetX MNXR96088

10. L-aspartase, EC 4.3.1.1
   L-Aspartate → Fumarate + Ammonium  (cytosol)
   Genes: k141_267_6 or k141_519_12
   Rhea 16601, 16602; KEGG R00490; MetaNetX MNXR96099

Genes: k141_409_86, k141_615_90, k141_695_20, k141_699_3, k141_731_3, k141_374_4, k141_406_115, k141_406_37, k141_535_2, k141_591_79, k141_213_16, k141_257_13, k141_353_4, k141_393_150, k141_554_132, k141_575_35, k141_695_11, k141_44_3, k141_591_25, k141_299_83, k141_413_33, k141_267_6, k141_519_12, k141_206_25, k141_218_31, k141_381_93, k141_393_5, k141_409_85, k141_615_91

Subsystem: Alanine and Aspartate Metabolism